A KEGG organism pathway
Organism: Campylobacter jejuni subsp. jejuni 81116 (Prokaryotes > Bacteria > Campylobacterota > Campylobacter)
Projected from a reference pathway through KEGG orthologs, so not all of it need apply to this organism.

## Reaction sequence 1
1) Acetyl-CoA <=> Acetyl phosphate. Acetyl-CoA + Orthophosphate <=> CoA + Acetyl phosphate (R00230, EC 2.3.1.8). Catalysed by phosphate acetyltransferase: pta (C8J_0656).
2) Acetyl phosphate <=> Acetate. ATP + Acetate <=> ADP + Acetyl phosphate (R00315, EC 2.7.2.1). Catalysed by acetate kinase: ackA (C8J_0657).

## Further reactions
  Taurine => 5-L-Glutamyl-taurine. (5-L-Glutamyl)-peptide + Taurine <=> Peptide + 5-L-Glutamyl-taurine (R01687, EC 2.3.2.2). Catalysed by gamma-glutamyltranspeptidase / glutathione hydrolase: C8J_0033.

The pathway described above: Taurine and hypotaurine metabolism - Campylobacter jejuni subsp. jejuni 81116
KEGG pathway cju00430
Class: Metabolism > Metabolism of other amino acids

## Modules complete in this genome
  Phosphate acetyltransferase-acetate kinase pathway, acetyl-CoA => acetate (M00579)
